Microbial metabolism in diverse environments - Klebsiella pneumoniae subsp. rhinoscleromatis SB3432 (part 2 of 3)
KEGG pathway kpr01120
Organism: Klebsiella pneumoniae subsp. rhinoscleromatis SB3432 (Prokaryotes > Bacteria > Enterobacteria > Klebsiella)
Projected from a reference pathway through KEGG orthologs, so not all of it need apply to this organism.

Lysine degradation, bacteria, L-lysine => succinate (module M00956, partly present):
2. Cadaverine <=> 5-Aminopentanal. Cadaverine + 2-Oxoglutarate <=> 5-Aminopentanal + L-Glutamate (R12214, EC 2.6.1.82). Catalysed by putrescine aminotransferase: patA (KPR_4705).
3. 5-Aminopentanal <=> 5-Aminopentanoate. 5-Aminopentanal + NAD+ + H2O <=> 5-Aminopentanoate + NADH + H+ (R12215, EC 1.2.1.19). Catalysed by aminobutyraldehyde dehydrogenase: prr (KPR_2955).
4. 5-Aminopentanoate <=> 5-Oxopentanoate. Reaction R02274. No gene is listed for this step.
5. 5-Oxopentanoate <=> Glutarate. 5-Oxopentanoate + NAD+ + H2O <=> Glutarate + NADH + H+ (R02401, EC 1.2.1.20). Catalysed by succinate-semialdehyde dehydrogenase / glutarate-semialdehyde dehydrogenase: unnamed protein product (KPR_0847), unnamed protein product (KPR_3511).
6. Glutarate + 2-Oxoglutarate <=> (S)-2-Hydroxyglutarate + Succinate. Reaction R12216. No gene is listed for this step.
7. (S)-2-Hydroxyglutarate <=> 2-Oxoglutarate. Reaction R12217. No gene is listed for this step.

Toluene degradation, toluene => benzoate (module M00538, partly present):
1. Toluene <=> Benzyl alcohol. Reaction R02550. No gene is listed for this step.
2. Benzyl alcohol <=> Benzaldehyde. Benzyl alcohol + NAD+ <=> Benzaldehyde + NADH + H+ (R01763, EC 1.1.1.90). Catalysed by aryl-alcohol dehydrogenase: unnamed protein product.
3. Benzaldehyde <=> Benzoate. Benzaldehyde + NAD+ + H2O <=> Benzoate + NADH + H+ (R01419, EC 1.2.1.28). Catalysed by benzaldehyde dehydrogenase (NAD): unnamed protein product.

Catechol ortho-cleavage, catechol => 3-oxoadipate (module M00568, partly present):
1. Catechol <=> cis,cis-Muconate. Reaction R00817. No gene is listed for this step.
2. cis,cis-Muconate <=> (S)-5-Oxo-2,5-dihydrofuran-2-acetate. Reaction R06989. No gene is listed for this step.
3. (S)-5-Oxo-2,5-dihydrofuran-2-acetate <=> 2-Oxo-2,3-dihydrofuran-5-acetate (R06990, EC 5.3.3.4). Catalysed by muconolactone D-isomerase: catC (KPR_2938).
4. 2-Oxo-2,3-dihydrofuran-5-acetate <=> 3-Oxoadipate. 2-Oxo-2,3-dihydrofuran-5-acetate + H2O <=> 3-Oxoadipate (R02991, EC 3.1.1.24). Catalysed by 3-oxoadipate enol-lactonase: catD (KPR_2768).

Further reactions:
* Acetyl-CoA <=> Malonyl-CoA. ATP + Acetyl-CoA + HCO3- <=> ADP + Orthophosphate + Malonyl-CoA (R00742, EC 6.4.1.2). Catalysed by acetyl-CoA carboxylase, biotin carboxylase subunit: accC (KPR_4851); acetyl-CoA carboxylase carboxyl transferase subunit alpha: accA (KPR_1129); acetyl-CoA carboxylase carboxyl transferase subunit beta: accD (KPR_2000); acetyl-CoA carboxylase biotin carboxyl carrier protein: accB (KPR_4850).
* 3-Hydroxypropionyl-CoA <=> Propenoyl-CoA. 3-Hydroxypropionyl-CoA <=> Propenoyl-CoA + H2O (R03045, EC 4.2.1.17). Catalysed by enoyl-CoA hydratase: paaF; 3-hydroxyacyl-CoA dehydrogenase / enoyl-CoA hydratase / 3-hydroxybutyryl-CoA epimerase: fadJ; 3-hydroxyacyl-CoA dehydrogenase / enoyl-CoA hydratase / 3-hydroxybutyryl-CoA epimerase / enoyl-CoA isomerase: fadB.
* Propenoyl-CoA <=> Propanoyl-CoA. Propanoyl-CoA + NADP+ <=> Propenoyl-CoA + NADPH + H+ (R00919, EC 1.3.1.-). Catalysed by acrylyl-CoA reductase (NADPH): yhdH (KPR_3391).
* Crotonoyl-CoA <=> (S)-3-Hydroxybutanoyl-CoA. (S)-3-Hydroxybutanoyl-CoA <=> Crotonoyl-CoA + H2O (R03026, EC 4.2.1.17). Catalysed by enoyl-CoA hydratase: paaF; 3-hydroxyacyl-CoA dehydrogenase / enoyl-CoA hydratase / 3-hydroxybutyryl-CoA epimerase: fadJ; 3-hydroxyacyl-CoA dehydrogenase / enoyl-CoA hydratase / 3-hydroxybutyryl-CoA epimerase / enoyl-CoA isomerase: fadB.
* (S)-3-Hydroxybutanoyl-CoA <=> Acetoacetyl-CoA. (S)-3-Hydroxybutanoyl-CoA + NAD+ <=> Acetoacetyl-CoA + NADH + H+ (R01975, EC 1.1.1.35). Catalysed by 3-hydroxyacyl-CoA dehydrogenase / enoyl-CoA hydratase / 3-hydroxybutyryl-CoA epimerase: fadJ; 3-hydroxyacyl-CoA dehydrogenase / enoyl-CoA hydratase / 3-hydroxybutyryl-CoA epimerase / enoyl-CoA isomerase: fadB.
* Acetoacetyl-CoA <=> Acetyl-CoA. 2 Acetyl-CoA <=> CoA + Acetoacetyl-CoA (R00238, EC 2.3.1.16, 2.3.1.9). Catalysed by acetyl-CoA C-acetyltransferase: yqeF (KPR_1763), thlA (KPR_2597), atoB (KPR_3090); acetyl-CoA acyltransferase: fadA, fadI.
* Oxaloacetate + Acetyl-CoA <=> Citrate. Citrate + CoA <=> Acetyl-CoA + H2O + Oxaloacetate (R00351, EC 2.3.3.1). Catalysed by citrate synthase: cisY (KPR_3851), unnamed protein product (KPR_4079).
* Isocitrate <=> Oxalosuccinate. Isocitrate + NADP+ <=> Oxalosuccinate + NADPH + H+ (R01899, EC 1.1.1.42). Catalysed by isocitrate dehydrogenase: icdA.
* Oxalosuccinate <=> 2-Oxoglutarate. Oxalosuccinate <=> 2-Oxoglutarate + CO2 (R00268, EC 1.1.1.42). Catalysed by isocitrate dehydrogenase: icdA.
* 2-Oxoglutarate <=> L-Glutamate. L-Glutamate + NADP+ + H2O <=> 2-Oxoglutarate + Ammonia + NADPH + H+ (R00248, EC 1.4.1.13, 1.4.1.3, 1.4.1.4). Catalysed by glutamate dehydrogenase (NAD(P)+): unnamed protein product (KPR_2852), unnamed protein product (KPR_2853); glutamate dehydrogenase (NADP+): gdhA (KPR_2255); glutamate synthase (NADPH) large chain: gltB (KPR_4816); glutamate synthase (NADPH) small chain: gltD (KPR_4817).
* L-Lysine <=> D-Lysine (R00460, EC 5.1.1.10). Catalysed by amino-acid racemase: unnamed protein product (KPR_1779).
* Delta1-Piperideine-2-carboxylate <=> L-Pipecolate. L-Pipecolate + NADP+ <=> Delta1-Piperideine-2-carboxylate + NADPH + H+ (R02203, EC 1.5.1.21). Catalysed by delta1-piperideine-2-carboxylate reductase: unnamed protein product (KPR_0871).
* 2-Oxoadipate <=> (R)-2-Hydroxyglutarate. 2-Oxoadipate + Oxygen <=> (R)-2-Hydroxyglutarate + CO2 (R13011, EC 1.13.11.93). Catalysed by 2-oxoadipate dioxygenase/decarboxylase: ydcJ (KPR_2984).
* (R)-2-Hydroxyglutarate <=> 2-Oxoglutarate (R13036, EC 1.1.-.-). Catalysed by (R)-2-hydroxyglutarate dehydrogenase: ydiJ (KPR_2706).
* Acetate <=> Acetyl-CoA. ATP + Acetate + CoA <=> AMP + Diphosphate + Acetyl-CoA (R00235, EC 6.2.1.1). Catalysed by acetyl-CoA synthetase: acs (KPR_0461).
* CO2 <=> Formate. CO2 + Hydrogen <=> Formate (R12754, EC 1.17.98.5). Catalysed by formate dehydrogenase (hydrogenase) / hydrogen-dependent carbon dioxide reductase: fdhF (KPR_0464), unnamed protein product (KPR_2632), unnamed protein product (KPR_2633).
* 10-Formyltetrahydrofolate <=> 5,10-Methenyltetrahydrofolate. 5,10-Methenyltetrahydrofolate + H2O <=> 10-Formyltetrahydrofolate + H+ (R01655, EC 3.5.4.9). Catalysed by methylenetetrahydrofolate dehydrogenase (NADP+) / methenyltetrahydrofolate cyclohydrolase: folD (KPR_4239).
* 5,10-Methenyltetrahydrofolate <=> 5,10-Methylenetetrahydrofolate. 5,10-Methylenetetrahydrofolate + NADP+ <=> 5,10-Methenyltetrahydrofolate + NADPH (R01220, EC 1.5.1.5). Catalysed by methylenetetrahydrofolate dehydrogenase (NADP+) / methenyltetrahydrofolate cyclohydrolase: folD.
* 5,10-Methylenetetrahydrofolate <=> 5-Methyltetrahydrofolate. 5-Methyltetrahydrofolate + NAD+ <=> 5,10-Methylenetetrahydrofolate + NADH + H+ (R07168, EC 1.5.1.54). Catalysed by methylenetetrahydrofolate reductase (NADH): metF (KPR_0197).
* (2R)-3-Sulfolactate <=> 3-Sulfopyruvate. (2R)-3-Sulfolactate + NAD+ <=> 3-Sulfopyruvate + NADH + H+ (R07136, EC 1.1.1.37). Catalysed by malate dehydrogenase: mdh.
* D-Galactonate <=> 2-Dehydro-3-deoxy-D-galactonate. D-Galactonate <=> 2-Dehydro-3-deoxy-D-galactonate + H2O (R03033, EC 4.2.1.6). Catalysed by galactonate dehydratase: dgoD (KPR_0011).
* L-Aspartate <=> 4-Phospho-L-aspartate. ATP + L-Aspartate <=> ADP + 4-Phospho-L-aspartate (R00480, EC 2.7.2.4). Catalysed by bifunctional aspartokinase / homoserine dehydrogenase 1: thrA (KPR_0936); bifunctional aspartokinase / homoserine dehydrogenase 2: metL (KPR_0192).
* 4-Phospho-L-aspartate <=> L-Aspartate 4-semialdehyde. L-Aspartate 4-semialdehyde + Orthophosphate + NADP+ <=> 4-Phospho-L-aspartate + NADPH + H+ (R02291, EC 1.2.1.11). Catalysed by aspartate-semialdehyde dehydrogenase: unnamed protein product (KPR_5118).
* L-Aspartate 4-semialdehyde <=> L-2,4-Diaminobutanoate. L-Glutamate + L-Aspartate 4-semialdehyde <=> 2-Oxoglutarate + L-2,4-Diaminobutanoate (R06977, EC 2.6.1.76). Catalysed by diaminobutyrate-2-oxoglutarate transaminase: dat (KPR_2428).
* 3-Oxopropanoate <=> Acetyl-CoA. 3-Oxopropanoate + CoA + NAD+ <=> Acetyl-CoA + CO2 + NADH + H+ (R00705, EC 1.2.1.18, 1.2.1.27). Catalysed by malonate-semialdehyde dehydrogenase (acetylating) / methylmalonate-semialdehyde dehydrogenase: mmsA (KPR_0647).
* 3-Oxopropanoate <=> Acetyl-CoA. 3-Oxopropanoate + CoA + NADP+ <=> Acetyl-CoA + CO2 + NADPH + H+ (R00706, EC 1.2.1.18). Catalysed by malonate-semialdehyde dehydrogenase (acetylating) / methylmalonate-semialdehyde dehydrogenase: mmsA.
* D-Fructose 6-phosphate <=> D-Fructose 1,6-bisphosphate. ATP + D-Fructose 6-phosphate <=> ADP + D-Fructose 1,6-bisphosphate (R00756, EC 2.7.1.11). Catalysed by 6-phosphofructokinase 1: pfkA (KPR_0182); 6-phosphofructokinase 2: pfkB (KPR_3102).
* 6-Phospho-D-gluconate <=> 2-Dehydro-3-deoxy-6-phospho-D-gluconate. 6-Phospho-D-gluconate <=> 2-Dehydro-3-deoxy-6-phospho-D-gluconate + H2O (R02036, EC 4.2.1.12). Catalysed by phosphogluconate dehydratase: edd (KPR_3278).
* Oxaloacetate <=> Phosphoenolpyruvate. ATP + Oxaloacetate <=> ADP + Phosphoenolpyruvate + CO2 (R00341, EC 4.1.1.49). Catalysed by phosphoenolpyruvate carboxykinase (ATP): pckA (KPR_0695), pckA (KPR_3194).
* (S)-Malate <=> Pyruvate + CO2. (S)-Malate + NADP+ <=> Pyruvate + CO2 + NADPH + H+ (R00216, EC 1.1.1.40). Catalysed by malate dehydrogenase (oxaloacetate-decarboxylating)(NADP+): maeB (KPR_1908).
* 3-(Methylthio)propanoate <=> 3-(Methylthio)propanoyl-CoA. ATP + 3-(Methylthio)propanoate + CoA <=> AMP + Diphosphate + 3-(Methylthio)propanoyl-CoA (R10820, EC 6.2.1.44). Catalysed by 3-(methylthio)propionyl---CoA ligase: alkK (KPR_2171).
* Nitrate <=> Nitrite. Nitrate + Hydroquinone <=> Nitrite + Quinone + H2O (R09497, EC 1.7.5.1). Catalysed by nitrate reductase / nitrite oxidoreductase, alpha subunit: narG; nitrate reductase / nitrite oxidoreductase, beta subunit: narH; nitrate reductase gamma subunit: narI.
* Acetaldehyde <=> Acetate. Acetaldehyde + NADP+ + H2O <=> Acetate + NADPH + H+ (R00711, EC 1.2.1.-). Catalysed by aldehyde dehydrogenase: unnamed protein product (KPR_1299).
* Ethylene glycol <=> Glycolaldehyde. Ethylene glycol + NAD+ <=> Glycolaldehyde + NADH + H+ (R01781, EC 1.1.1.77). Catalysed by lactaldehyde reductase: fucO (KPR_4164).
* Glycolaldehyde <=> Glycolate. Glycolaldehyde + NAD+ + H2O <=> Glycolate + NADH + H+ (R01333, EC 1.2.1.21). Catalysed by lactaldehyde dehydrogenase / glycolaldehyde dehydrogenase: aldA (KPR_2842).
* Glycolate <=> Glyoxylate. Glycolate + NADP+ <=> Glyoxylate + NADPH + H+ (R00465, EC 1.1.1.79). Catalysed by glyoxylate/hydroxypyruvate/2-ketogluconate reductase: ghrB; glyoxylate/hydroxypyruvate reductase: unnamed protein product, ghrA.
* Succinate + 2-Hydroxy-2,4-pentadienoate <=> 2-Hydroxy-6-oxonona-2,4-diene-1,9-dioate. 2-Hydroxy-2,4-pentadienoate + Succinate <=> 2-Hydroxy-6-oxonona-2,4-diene-1,9-dioate + H2O (R02603, EC 3.7.1.14). Catalysed by 2-hydroxy-6-oxonona-2,4-dienedioate hydrolase: mhpC.
* (S)-Malate <=> Glyoxylate. (S)-Malate + CoA <=> Acetyl-CoA + H2O + Glyoxylate (R00472, EC 2.3.3.9). Catalysed by malate synthase: unnamed protein product (KPR_0376).
* Pyruvate <=> Phosphoenolpyruvate. ATP + Pyruvate <=> ADP + Phosphoenolpyruvate (R00200, EC 2.7.1.40). Catalysed by pyruvate kinase: pykF (KPR_2678), pykA (KPR_3282).
* Phosphonoacetaldehyde <=> Acetaldehyde. Phosphonoacetaldehyde + H2O <=> Acetaldehyde + Orthophosphate (R00747, EC 3.11.1.1). Catalysed by phosphonoacetaldehyde hydrolase: phnX (KPR_0042).
* Pyruvate <=> Acetyl-CoA. Pyruvate + CoA + NAD+ <=> Acetyl-CoA + CO2 + NADH + H+ (R00209, EC 1.2.1.104). Catalysed by pyruvate dehydrogenase E1 component: aceE (KPR_1047); dihydrolipoyl dehydrogenase: lpdA (KPR_1049); pyruvate dehydrogenase E2 component (dihydrolipoyllysine-residue acetyltransferase): aceF (KPR_1048).
* Pyruvate <=> Acetyl-CoA. Acetyl-CoA + Formate <=> CoA + Pyruvate (R00212, EC 2.3.1.54). Catalysed by formate C-acetyltransferase: tdcE (KPR_3202), pflB (KPR_3647).
* Pyruvate + Succinate semialdehyde <=> 2,4-Dihydroxyhept-2-enedioate. Succinate semialdehyde + Pyruvate <=> 2,4-Dihydroxyhept-2-enedioate (R01647, EC 4.1.2.52). Catalysed by 4-hydroxy-2-oxoheptanedioate aldolase: hpcH (KPR_0862).
* Succinate semialdehyde <=> Succinate. Succinate semialdehyde + NAD+ + H2O <=> Succinate + NADH + H+ (R00713, EC 1.2.1.16, 1.2.1.24). Catalysed by succinate-semialdehyde dehydrogenase / glutarate-semialdehyde dehydrogenase: unnamed protein product; succinate-semialdehyde dehydrogenase: yneI (KPR_2533).
* Succinate semialdehyde <=> Succinate. Succinate semialdehyde + NADP+ + H2O <=> Succinate + NADPH + H+ (R00714, EC 1.2.1.16, 1.2.1.79). Catalysed by succinate-semialdehyde dehydrogenase / glutarate-semialdehyde dehydrogenase: unnamed protein product; succinate-semialdehyde dehydrogenase: yneI.
* (S)-3-Hydroxybutanoyl-CoA <=> Acetoacetyl-CoA. (S)-3-Hydroxybutanoyl-CoA + NADP+ <=> Acetoacetyl-CoA + NADPH + H+ (R01976, EC 1.1.1.157). Catalysed by 3-hydroxybutyryl-CoA dehydrogenase: paaH, unnamed protein product.
* L-Glutamate <=> L-Glutamine. 2 L-Glutamate + NADP+ <=> L-Glutamine + 2-Oxoglutarate + NADPH + H+ (R00114, EC 1.4.1.13). Catalysed by glutamate synthase (NADPH) large chain: gltB; glutamate synthase (NADPH) small chain: gltD.
* L-Glutamate <=> 2-Oxoglutarate. L-Glutamate + NAD+ + H2O <=> 2-Oxoglutarate + Ammonia + NADH + H+ (R00243, EC 1.4.1.3). Catalysed by glutamate dehydrogenase (NAD(P)+): unnamed protein product.
* 2-Oxoglutarate <=> Succinyl-CoA. 2-Oxoglutarate + CoA + NAD+ <=> Succinyl-CoA + CO2 + NADH + H+ (R08549, EC 1.2.1.105). Catalysed by 2-oxoglutarate dehydrogenase E1 component: sucA (KPR_3846); dihydrolipoyl dehydrogenase: lpdA; 2-oxoglutarate dehydrogenase E2 component (dihydrolipoamide succinyltransferase): sucB (KPR_3845).
* 4-Aminobutanoate <=> Succinate semialdehyde. 4-Aminobutanoate + 2-Oxoglutarate <=> Succinate semialdehyde + L-Glutamate (R01648, EC 2.6.1.19). Catalysed by 4-aminobutyrate aminotransferase: unnamed protein product (KPR_5093).
* L-Glutamate <=> L-Glutamyl-tRNA(Glu). tRNA(Glu) + L-Glutamate + ATP <=> L-Glutamyl-tRNA(Glu) + Diphosphate + AMP (R05578, EC 6.1.1.17). Catalysed by glutamyl-tRNA synthetase: gltX (KPR_1956).
* L-Glutamyl-tRNA(Glu) <=> (S)-4-Amino-5-oxopentanoate. L-Glutamyl-tRNA(Glu) + NADPH + H+ <=> (S)-4-Amino-5-oxopentanoate + tRNA(Glu) + NADP+ (R04109, EC 1.2.1.70). Catalysed by glutamyl-tRNA reductase: hemA (KPR_3156).
* (S)-4-Amino-5-oxopentanoate <=> 5-Aminolevulinate. 5-Aminolevulinate <=> (S)-4-Amino-5-oxopentanoate (R02272, EC 5.4.3.8). Catalysed by glutamate-1-semialdehyde 2,1-aminomutase: hemL (KPR_1100).
* 5-Aminolevulinate <=> Porphobilinogen. 2 5-Aminolevulinate <=> Porphobilinogen + 2 H2O (R00036, EC 4.2.1.24). Catalysed by porphobilinogen synthase: unnamed protein product (KPR_3406), hemB (KPR_4409).
* Porphobilinogen <=> Hydroxymethylbilane. 4 Porphobilinogen + H2O <=> Hydroxymethylbilane + 4 Ammonia (R00084, EC 2.5.1.61). Catalysed by hydroxymethylbilane synthase: hemC (KPR_0254).
* Hydroxymethylbilane <=> Uroporphyrinogen III. Hydroxymethylbilane <=> Uroporphyrinogen III + H2O (R03165, EC 4.2.1.75). Catalysed by uroporphyrinogen-III synthase: hemD (KPR_0253).
* Uroporphyrinogen III <=> Precorrin 2. 2 S-Adenosyl-L-methionine + Uroporphyrinogen III <=> 2 S-Adenosyl-L-homocysteine + Precorrin 2 (R03194, EC 2.1.1.107). Catalysed by uroporphyrin-III C-methyltransferase / precorrin-2 dehydrogenase / sirohydrochlorin ferrochelatase: cysG2 (KPR_0716), cysG1 (KPR_4112); uroporphyrin-III C-methyltransferase: hemX (KPR_0252).
* Precorrin 2 <=> Sirohydrochlorin. Precorrin 2 + NAD+ <=> Sirohydrochlorin + NADH + H+ (R03947, EC 1.3.1.76). Catalysed by uroporphyrin-III C-methyltransferase / precorrin-2 dehydrogenase / sirohydrochlorin ferrochelatase: cysG2, cysG1.
* Isocitrate <=> Glyoxylate. Isocitrate <=> Succinate + Glyoxylate (R00479, EC 4.1.3.1). Catalysed by isocitrate/methylisocitrate lyase: aceA.
* 3-Phospho-D-glycerate <=> 3-Phosphonooxypyruvate. 3-Phospho-D-glycerate + NAD+ <=> 3-Phosphonooxypyruvate + NADH + H+ (R01513, EC 1.1.1.95). Catalysed by D-3-phosphoglycerate dehydrogenase / 2-oxoglutarate reductase: unnamed protein product (KPR_2524), unnamed protein product (KPR_3941), serA (KPR_4612).
* Glycerone phosphate <=> Methylglyoxal. Glycerone phosphate <=> Methylglyoxal + Orthophosphate (R01016, EC 4.2.3.3). Catalysed by methylglyoxal synthase: mgsA (KPR_1676).
* D-Ribose 5-phosphate <=> 5-Phospho-alpha-D-ribose 1-diphosphate. ATP + D-Ribose 5-phosphate <=> AMP + 5-Phospho-alpha-D-ribose 1-diphosphate (R01049, EC 2.7.6.1). Catalysed by ribose-phosphate pyrophosphokinase: prsA (KPR_3159).
* L-Lysine <=> N6-Hydroxy-L-lysine. L-Lysine + Oxygen + NADPH + H+ <=> N6-Hydroxy-L-lysine + NADP+ + H2O (R00448, EC 1.14.13.59). Catalysed by lysine N6-hydroxylase: iucD (KPR_4894).
* N6-Hydroxy-L-lysine <=> N6-Acetyl-N6-hydroxy-L-lysine. Acetyl-CoA + N6-Hydroxy-L-lysine <=> CoA + N6-Acetyl-N6-hydroxy-L-lysine (R03168, EC 2.3.1.102). Catalysed by acetyl CoA:N6-hydroxylysine acetyl transferase: iucB (KPR_4896).
* N6-Acetyl-N6-hydroxy-L-lysine <=> N2-Citryl-N6-acetyl-N6-hydroxy-L-lysine. Citrate + N6-Acetyl-N6-hydroxy-L-lysine + ATP <=> N2-Citryl-N6-acetyl-N6-hydroxy-L-lysine + AMP + Diphosphate (R10090, EC 6.3.2.38). Catalysed by N2-citryl-N6-acetyl-N6-hydroxylysine synthase: iucA (KPR_4897).
* N2-Citryl-N6-acetyl-N6-hydroxy-L-lysine <=> Aerobactin. N2-Citryl-N6-acetyl-N6-hydroxy-L-lysine + N6-Acetyl-N6-hydroxy-L-lysine + ATP <=> Aerobactin + AMP + Diphosphate (R10091, EC 6.3.2.39). Catalysed by aerobactin synthase: iucC (KPR_4895).
* L-Serine <=> O-Acetyl-L-serine. L-Serine + Acetyl-CoA <=> O-Acetyl-L-serine + CoA (R00586, EC 2.3.1.30). Catalysed by serine O-acetyltransferase: unnamed protein product (KPR_4963).
* Hydrogen sulfide + O-Acetyl-L-serine <=> Acetate + L-Cysteine. O-Acetyl-L-serine + Hydrogen sulfide <=> L-Cysteine + Acetate (R00897, EC 2.5.1.47). Catalysed by cysteine synthase: cysK (KPR_1949), unnamed protein product (KPR_4310).
* L-Serine <=> 5,10-Methylenetetrahydromethanopterin. L-Serine + 5,6,7,8-Tetrahydromethanopterin <=> 5,10-Methylenetetrahydromethanopterin + Glycine + H2O (R09099, EC 2.1.2.1). Catalysed by glycine hydroxymethyltransferase: glyA.
* 2-Phospho-D-glycerate <=> 3-Phospho-D-glycerate (R01518, EC 5.4.2.11, 5.4.2.12). Catalysed by 2,3-bisphosphoglycerate-dependent phosphoglycerate mutase: gpmA (KPR_3826); 2,3-bisphosphoglycerate-independent phosphoglycerate mutase: gpmI (KPR_4958); 2,3-bisphosphoglycerate-dependent phosphoglycerate mutase: gpmB (KPR_0928).
* alpha-D-Glucose 6-phosphate <=> beta-D-Fructose 6-phosphate (R02740, EC 5.3.1.9). Catalysed by glucose-6-phosphate isomerase: pgi.
* Toluate <=> cis-1,2-Dihydroxy-4-methylcyclohexa-3,5-diene-1-carboxylate. Toluate + Oxygen + NADPH + H+ <=> cis-1,2-Dihydroxy-4-methylcyclohexa-3,5-diene-1-carboxylate + NADP+ (R05291, EC 1.14.12.-). Catalysed by benzoate/toluate 1,2-dioxygenase subunit alpha: unnamed protein product; benzoate/toluate 1,2-dioxygenase subunit beta: benB; benzoate/toluate 1,2-dioxygenase reductase component: benC.
* cis-1,2-Dihydroxy-4-methylcyclohexa-3,5-diene-1-carboxylate <=> 4-Methylcatechol. cis-1,2-Dihydroxy-4-methylcyclohexa-3,5-diene-1-carboxylate + NADP+ <=> 4-Methylcatechol + CO2 + NADPH + H+ (R05293, EC 1.3.1.67). Catalysed by dihydroxycyclohexadiene carboxylate dehydrogenase: benD.
* 4-Hydroxybenzoate <=> Phenol. 4-Hydroxybenzoate <=> Phenol + CO2 (R01238, EC 4.1.1.61). Catalysed by vanillate/4-hydroxybenzoate decarboxylase subunit C: unnamed protein product (KPR_4093); flavin prenyltransferase: ubiX (KPR_2005), pad1 (KPR_4094), unnamed protein product (KPR_4582); vanillate/4-hydroxybenzoate decarboxylase subunit D: unnamed protein product (KPR_4092).
* 3,4-Dihydroxybenzoate <=> 3-Carboxy-cis,cis-muconate. 3,4-Dihydroxybenzoate + Oxygen <=> 3-Carboxy-cis,cis-muconate (R01631, EC 1.13.11.3). Catalysed by protocatechuate 3,4-dioxygenase, alpha subunit: pcaG (KPR_2986); protocatechuate 3,4-dioxygenase, beta subunit: pcaH (KPR_2985).
* Formate <=> CO2. Formate + NAD+ <=> H+ + CO2 + NADH (R00519, EC 1.17.1.9). Catalysed by formate dehydrogenase major subunit: fdoG (KPR_0153); formate dehydrogenase iron-sulfur subunit: fdoH (KPR_0152); formate dehydrogenase subunit gamma: fdoI (KPR_0151).
* 4-Hydroxybenzoate <=> 3,4-Dihydroxybenzoate. 4-Hydroxybenzoate + Oxygen + NADPH + H+ <=> 3,4-Dihydroxybenzoate + NADP+ + H2O (R01298, EC 1.14.13.2). Catalysed by p-hydroxybenzoate 3-monooxygenase: pobA (KPR_0896).
* Benzoate <=> (1R,6S)-1,6-Dihydroxycyclohexa-2,4-diene-1-carboxylate. Benzoate + NADPH + H+ + Oxygen <=> (1R,6S)-1,6-Dihydroxycyclohexa-2,4-diene-1-carboxylate + NADP+ (R05622, EC 1.14.12.10). Catalysed by benzoate/toluate 1,2-dioxygenase subunit alpha: unnamed protein product; benzoate/toluate 1,2-dioxygenase subunit beta: benB; benzoate/toluate 1,2-dioxygenase reductase component: benC.
* S-(Hydroxymethyl)glutathione <=> S-Formylglutathione. S-(Hydroxymethyl)glutathione + NAD+ <=> S-Formylglutathione + NADH + H+ (R06983, EC 1.1.1.284). Catalysed by S-(hydroxymethyl)glutathione dehydrogenase / alcohol dehydrogenase: unnamed protein product (KPR_2990).
* S-Formylglutathione <=> Formate. S-Formylglutathione + H2O <=> Formate + Glutathione (R00527, EC 3.1.2.12). Catalysed by S-formylglutathione hydrolase: yeiG (KPR_1501).
* 3-Hydroxybenzaldehyde <=> 3-Hydroxybenzoate. 3-Hydroxybenzaldehyde + NAD+ + H2O <=> 3-Hydroxybenzoate + NADH + H+ (R07667, EC 1.2.1.28). Catalysed by benzaldehyde dehydrogenase (NAD): unnamed protein product.
* 4-Hydroxybenzaldehyde <=> 4-Hydroxybenzoate. 4-Hydroxybenzaldehyde + NAD+ + H2O <=> 4-Hydroxybenzoate + NADH + H+ (R01293, EC 1.2.1.28). Catalysed by benzaldehyde dehydrogenase (NAD): unnamed protein product.
* D-Gluconic acid <=> 6-Phospho-D-gluconate. ATP + D-Gluconic acid <=> ADP + 6-Phospho-D-gluconate (R01737, EC 2.7.1.12). Catalysed by gluconokinase: unnamed protein product (KPR_5116).
* D-Gluconic acid <=> 2-Keto-D-gluconic acid. D-Gluconic acid + NADP+ <=> 2-Keto-D-gluconic acid + NADPH + H+ (R01739, EC 1.1.1.215). Catalysed by glyoxylate/hydroxypyruvate/2-ketogluconate reductase: ghrB.
* D-Gluconic acid <=> 2-Keto-D-gluconic acid. D-Gluconic acid + FAD <=> 2-Keto-D-gluconic acid + FADH2 (R01741, EC 1.1.99.3). Catalysed by gluconate 2-dehydrogenase alpha chain: unnamed protein product (KPR_2624); gluconate 2-dehydrogenase gamma chain: unnamed protein product (KPR_2625).
* 2-Dehydro-3-deoxy-D-gluconate <=> (4S)-4,6-Dihydroxy-2,5-dioxohexanoate. 2-Dehydro-3-deoxy-D-gluconate + NAD+ <=> (4S)-4,6-Dihydroxy-2,5-dioxohexanoate + NADH + H+ (R01542, EC 1.1.1.127). Catalysed by 2-dehydro-3-deoxy-D-gluconate 5-dehydrogenase: unnamed protein product (KPR_1766), kduD (KPR_2289).
* L-Aspartate 4-semialdehyde <=> (2S,4S)-4-Hydroxy-2,3,4,5-tetrahydrodipicolinate. L-Aspartate 4-semialdehyde + Pyruvate <=> (2S,4S)-4-Hydroxy-2,3,4,5-tetrahydrodipicolinate + H2O (R10147, EC 4.3.3.7). Catalysed by 4-hydroxy-tetrahydrodipicolinate synthase: dapA (KPR_1892), unnamed protein product (KPR_2525), unnamed protein product (KPR_3325).
* L-2,4-Diaminobutanoate <=> 1,3-Diaminopropane. L-2,4-Diaminobutanoate <=> 1,3-Diaminopropane + CO2 (R07650, EC 4.1.1.86). Catalysed by L-2,4-diaminobutyrate decarboxylase: ddc (KPR_2427).
* 2-Oxohept-3-enedioate <=> 2,4-Dihydroxyhept-2-enedioate. 2-Oxohept-3-enedioate + H2O <=> 2,4-Dihydroxyhept-2-enedioate (R04132, EC 4.2.1.-). Catalysed by 2-oxo-hept-3-ene-1,7-dioate hydratase: hpaH (KPR_0863).
* 3-Hydroxypimeloyl-CoA <=> 3-Oxopimeloyl-CoA. 3-Hydroxypimeloyl-CoA + NAD+ <=> 3-Oxopimeloyl-CoA + NADH + H+ (R05305, EC 1.1.1.35). Catalysed by 3-hydroxyacyl-CoA dehydrogenase / enoyl-CoA hydratase / 3-hydroxybutyryl-CoA epimerase: fadJ; 3-hydroxyacyl-CoA dehydrogenase / enoyl-CoA hydratase / 3-hydroxybutyryl-CoA epimerase / enoyl-CoA isomerase: fadB.
* 3-Oxopimeloyl-CoA <=> Glutaryl-CoA. 3-Oxopimeloyl-CoA + CoA <=> Glutaryl-CoA + Acetyl-CoA (R05586, EC 2.3.1.16). Catalysed by acetyl-CoA acyltransferase: fadA, fadI.
* 5-Hydroxyisourate <=> 5-Hydroxy-2-oxo-4-ureido-2,5-dihydro-1H-imidazole-5-carboxylate. 5-Hydroxyisourate + H2O <=> 5-Hydroxy-2-oxo-4-ureido-2,5-dihydro-1H-imidazole-5-carboxylate (R06601, EC 3.5.2.17). Catalysed by 5-hydroxyisourate hydrolase: unnamed protein product (KPR_2566), hiuH (KPR_4077).
* 5-Hydroxy-2-oxo-4-ureido-2,5-dihydro-1H-imidazole-5-carboxylate <=> (S)-Allantoin. 5-Hydroxy-2-oxo-4-ureido-2,5-dihydro-1H-imidazole-5-carboxylate <=> (S)-Allantoin + CO2 (R06604, EC 4.1.1.97). Catalysed by 2-oxo-4-hydroxy-4-carboxy-5-ureidoimidazoline decarboxylase: unnamed protein product (KPR_2565).
* Urea <=> HCO3- + Ammonia. Urea + 2 H2O <=> HCO3- + 2 Ammonia (R13420, EC 3.5.1.5). Catalysed by urease subunit alpha: unnamed protein product (KPR_4500); urease subunit beta: ure2 (KPR_4498); urease subunit gamma: ure3 (KPR_4497).
* Ammonia <=> L-Glutamine. ATP + L-Glutamate + Ammonia <=> ADP + Orthophosphate + L-Glutamine (R00253, EC 6.3.1.2). Catalysed by glutamine synthetase: glnA (KPR_0138).
* Allantoate <=> (S)-Ureidoglycine. Allantoate + H2O <=> (S)-Ureidoglycine + Ammonia + CO2 (R02423, EC 3.5.3.9). Catalysed by allantoate deiminase: unnamed protein product (KPR_2442).
* Urate <=> 5-Hydroxyisourate. Urate + NADH + H+ + Oxygen <=> 5-Hydroxyisourate + NAD+ + H2O (R09514, EC 1.14.13.113). Catalysed by FAD-dependent urate hydroxylase: unnamed protein product (KPR_2563).
* Dimethyl sulfide <=> Dimethyl sulfoxide. Dimethyl sulfide + Menaquinone + H2O <=> Dimethyl sulfoxide + Menaquinol (R09501, EC 1.8.5.3). Catalysed by anaerobic dimethyl sulfoxide reductase subunit A: dmsA (KPR_3652); anaerobic dimethyl sulfoxide reductase subunit B: unnamed protein product (KPR_2731), dmsB (KPR_3651); anaerobic dimethyl sulfoxide reductase subunit C: dmsC (KPR_3650).
* 3'-Phosphoadenylyl sulfate <=> Adenylyl sulfate. 3'-Phosphoadenylyl sulfate + H2O <=> Adenylyl sulfate + Orthophosphate (R00508, EC 3.1.3.7). Catalysed by 3'(2'), 5'-bisphosphate nucleotidase: cysQ (KPR_0584).
* O-Succinyl-L-homoserine + Hydrogen sulfide <=> L-Homocysteine + Succinate (R01288, EC 2.5.1.48). Catalysed by cystathionine gamma-synthase: metB (KPR_0191).
* 3-Oxoadipate <=> 3-Oxoadipyl-CoA. Succinyl-CoA + 3-Oxoadipate <=> Succinate + 3-Oxoadipyl-CoA (R02990, EC 2.8.3.6). Catalysed by 3-oxoadipate CoA-transferase, alpha subunit: pcaI (KPR_2771).
* Thiosulfate <=> Sulfite. Thiosulfate + Cyanide ion <=> Sulfite + Thiocyanate (R01931, EC 2.8.1.1). Catalysed by thiosulfate/3-mercaptopyruvate sulfurtransferase: unnamed protein product (KPR_1424); thiosulfate sulfurtransferase: glpE (KPR_0676).
* Parapyruvate <=> Pyruvate. Parapyruvate <=> 2 Pyruvate (R00008, EC 4.1.3.17). Catalysed by 4-hydroxy-4-methyl-2-oxoglutarate aldolase: unnamed protein product (KPR_0059).
* D-Glucose 1-phosphate <=> UDP-glucose. UTP + D-Glucose 1-phosphate <=> Diphosphate + UDP-glucose (R00289, EC 2.7.7.9). Catalysed by UTP--glucose-1-phosphate uridylyltransferase: galF (KPR_1582), galU (KPR_3121).
* UDP-glucose <=> UDP-glucuronate. UDP-glucose + H2O + 2 NAD+ <=> UDP-glucuronate + 2 NADH + 2 H+ (R00286, EC 1.1.1.22). Catalysed by UDPglucose 6-dehydrogenase: ugd (KPR_1601).
* 4-Carboxy-4-hydroxy-2-oxoadipate <=> Pyruvate + Oxaloacetate. 4-Carboxy-4-hydroxy-2-oxoadipate <=> Oxaloacetate + Pyruvate (R00350, EC 4.1.3.17). Catalysed by 4-hydroxy-4-methyl-2-oxoglutarate aldolase: unnamed protein product.
* O-Phospho-L-serine <=> L-Serine. O-Phospho-L-serine + H2O <=> L-Serine + Orthophosphate (R00582, EC 3.1.3.3). Catalysed by phosphoserine phosphatase: unnamed protein product (KPR_0921).
